AGORA2 Escherichia coli P0304816 13: Cholesterol metabolism
Organism: Escherichia coli P0304816 13
4 reactions and 3 genes.

1. Dimethylallyltranstransferase (DMATT), EC 2.5.1.1
   Dimethylallyl diphosphate + Isopentenyl diphosphate => Geranyl diphosphate + Diphosphate  (cytosol)
   Genes: unknown gene and ECP030481613_RS22025 and ECP030481613_RS07955 and unknown gene

2. Geranyltranstransferase (GRTT), EC 2.5.1.10
   Geranyl diphosphate + Isopentenyl diphosphate => Farnesyl diphosphate + Diphosphate  (cytosol)
   Genes: unknown genes and ECP030481613_RS07955 and ECP030481613_RS22025

3. Farnesyltranstransferase (FRTT), EC 2.5.1.29
   Farnesyl diphosphate + Isopentenyl diphosphate => 2-trans,6-trans,10-trans-geranylgeranyl diphosphate(3-) + Diphosphate  (cytosol)
   Genes: ECP030481613_RS07955

4. Farnesyltranstransferase (Trans, Trans, Cis-Geranylgeranyl Diphosphate-Generating) (FT), EC 2.5.1.-
   Farnesyl diphosphate + Isopentenyl diphosphate => Diphosphate + trans,trans,cis-Geranylgeranyl diphosphate  (cytosol)
   Genes: ECP030481613_RS23160